# Cardiolipin Biosynthesis CL(13:0/a-15:0/17:0/24:0) (SMP0270863)

Organism: Mus musculus
Category: Metabolite Pathway / Metabolic

## Summary
Cardiolipin (CL) is an important component of the inner mitochondrial membrane where it constitutes about 20% of the total lipid composition. It is essential for the optimal function of numerous enzymes that are involved in mitochondrial energy metabolism (Wikipedia). Cardiolipin biosynthesis occurs mainly in the mitochondria, but there also exists an alternative synthesis route for CDP-diacylglycerol that takes place in the endoplasmic reticulum. This second route may supplement this pathway. All membrane-localized enzymes are coloured dark green in the image. First, dihydroxyacetone phosphate (or glycerone phosphate) from glycolysis is used by the cytosolic enzyme glycerol-3-phosphate dehydrogenase [NAD(+)] to synthesize sn-glycerol 3-phosphate. Second, the mitochondrial outer membrane enzyme glycerol-3-phosphate acyltransferase esterifies an acyl-group to the sn-1 position of sn-glycerol 3-phosphate to form 1-acyl-sn-glycerol 3-phosphate (lysophosphatidic acid or LPA). Third, the enzyme 1-acyl-sn-glycerol-3-phosphate acyltransferase converts LPA into phosphatidic acid (PA or 1,2-diacyl-sn-glycerol 3-phosphate) by esterifying an acyl-group to the sn-2 position of the glycerol backbone. PA is then transferred to the inner mitochondrial membrane to continue cardiolipin synthesis. Fourth, magnesium-dependent phosphatidate cytidylyltransferase catalyzes the conversion of PA into CDP-diacylglycerol. Fifth, CDP-diacylglycerol--glycerol-3-phosphate 3-phosphatidyltransferase synthesizes phosphatidylglycerophosphate (PGP). Sixth, phosphatidylglycerophosphatase and protein-tyrosine phosphatase dephosphorylates PGP to form phosphatidylglycerol (PG). Last, cardiolipin synthase catalyzes the synthesis of cardiolipin by transferring a phosphatidyl group from a second CDP-diacylglycerol to PG. It requires a divalent metal cation cofactor.

## References
PMID 3027100, PMID 3755721, PMID 3015943, PMID 1721057, PMID 16682971, PMID 16141072